A KEGG organism pathway
Organism: Enterobacter sp. R4-368 (Prokaryotes > Bacteria > Enterobacteria > Enterobacter)
Projected from a reference pathway through KEGG orthologs, so not all of it need apply to this organism.

## Reaction sequence 1
1) UDP-N-acetyl-alpha-D-glucosamine => UDP-3-O-(3-hydroxytetradecanoyl)-N-acetylglucosamine. (3R)-3-Hydroxytetradecanoyl-[acyl-carrier protein] + UDP-N-acetyl-alpha-D-glucosamine <=> Acyl-carrier protein + UDP-3-O-(3-hydroxytetradecanoyl)-N-acetylglucosamine (R04567, EC 2.3.1.129). Catalysed by UDP-N-acetylglucosamine acyltransferase: H650_19685.
2) UDP-3-O-(3-hydroxytetradecanoyl)-N-acetylglucosamine => UDP-3-O-(3-hydroxytetradecanoyl)-D-glucosamine. UDP-3-O-(3-hydroxytetradecanoyl)-N-acetylglucosamine + H2O <=> UDP-3-O-(3-hydroxytetradecanoyl)-D-glucosamine + Acetate (R04587, EC 3.5.1.108). Catalysed by UDP-3-O-[3-hydroxymyristoyl] N-acetylglucosamine deacetylase: lpxC (H650_19310).
3) UDP-3-O-(3-hydroxytetradecanoyl)-D-glucosamine => UDP-2,3-bis(3-hydroxytetradecanoyl)glucosamine. UDP-3-O-(3-hydroxytetradecanoyl)-D-glucosamine + (3R)-3-Hydroxytetradecanoyl-[acyl-carrier protein] <=> UDP-2,3-bis(3-hydroxytetradecanoyl)glucosamine + Acyl-carrier protein (R04550, EC 2.3.1.191). Catalysed by UDP-3-O-[3-hydroxymyristoyl] glucosamine N-acyltransferase: lpxD (H650_19675).
4) UDP-2,3-bis(3-hydroxytetradecanoyl)glucosamine => Lipid X. UDP-2,3-bis(3-hydroxytetradecanoyl)glucosamine + H2O <=> UMP + Lipid X (R04549, EC 3.6.1.54). Catalysed by UDP-2,3-diacylglucosamine hydrolase: H650_21110.
5) UDP-2,3-bis(3-hydroxytetradecanoyl)glucosamine + Lipid X => Lipid A disaccharide. UDP-2,3-bis(3-hydroxytetradecanoyl)glucosamine + Lipid X <=> UDP + Lipid A disaccharide (R04606, EC 2.4.1.182). Catalysed by lipid-A-disaccharide synthase: lpxB (H650_19690).
6) Lipid A disaccharide => 2,3,2'3'-Tetrakis(3-hydroxytetradecanoyl)-D-glucosaminyl-1,6-beta-D-glucosamine 1,4'-bisphosphate. ATP + Lipid A disaccharide <=> ADP + 2,3,2'3'-Tetrakis(3-hydroxytetradecanoyl)-D-glucosaminyl-1,6-beta-D-glucosamine 1,4'-bisphosphate (R04657, EC 2.7.1.130). Catalysed by tetraacyldisaccharide 4'-kinase: lpxK (H650_23400).
7) 2,3,2'3'-Tetrakis(3-hydroxytetradecanoyl)-D-glucosaminyl-1,6-beta-D-glucosamine 1,4'-bisphosphate => 3-Deoxy-D-manno-octulosonyl-lipid IV(A). 2,3,2'3'-Tetrakis(3-hydroxytetradecanoyl)-D-glucosaminyl-1,6-beta-D-glucosamine 1,4'-bisphosphate + CMP-3-deoxy-D-manno-octulosonate <=> 3-Deoxy-D-manno-octulosonyl-lipid IV(A) + CMP (R04658, EC 2.4.99.12). Catalysed by 3-deoxy-D-manno-octulosonic-acid transferase: H650_14495.
8) 3-Deoxy-D-manno-octulosonyl-lipid IV(A) => KDO2-lipid IVA. 3-Deoxy-D-manno-octulosonyl-lipid IV(A) + CMP-3-deoxy-D-manno-octulosonate <=> KDO2-lipid IVA + CMP (R05074, EC 2.4.99.13). Catalysed by 3-deoxy-D-manno-octulosonic-acid transferase: H650_14495.
9) KDO2-lipid IVA => Lauroyl-KDO2-lipid IV(A). Dodecanoyl-[acyl-carrier protein] + KDO2-lipid IVA <=> Lauroyl-KDO2-lipid IV(A) + Acyl-carrier protein (R05146, EC 2.3.1.241). Catalysed by Kdo2-lipid IVA lauroyltransferase/acyltransferase: H650_24350.
10) Lauroyl-KDO2-lipid IV(A) => KDO2-lipid A. Tetradecanoyl-[acp] + Lauroyl-KDO2-lipid IV(A) <=> KDO2-lipid A + Acyl-carrier protein (R05075, EC 2.3.1.243). Catalysed by lauroyl-Kdo2-lipid IVA myristoyltransferase: H650_05005.

## Further reactions
1-Dephospho-KDO2-lipid A => 1-PEtN-KDO2-lipid A. Phosphatidylethanolamine + 1-Dephospho-KDO2-lipid A <=> Diacylglycerol + 1-PEtN-KDO2-lipid A (R12202, EC 2.7.8.43). Catalysed by lipid A ethanolaminephosphotransferase: H650_22605.
Undecaprenyl phosphate alpha-L-Ara4N + 2,3,2'3'-Tetrakis(3-hydroxytetradecanoyl)-D-glucosaminyl-1,6-beta-D-glucosamine 1,4'-bisphosphate => Lipid IIA. Undecaprenyl phosphate alpha-L-Ara4N + 2,3,2'3'-Tetrakis(3-hydroxytetradecanoyl)-D-glucosaminyl-1,6-beta-D-glucosamine 1,4'-bisphosphate <=> Lipid IIA + di-trans,poly-cis-Undecaprenyl phosphate (R09773, EC 2.4.2.43). Catalysed by 4-amino-4-deoxy-L-arabinose transferase: H650_13735.
Lipid IIA => Lipid IIB. Palmitoylphosphatidylcholine + Lipid IIA <=> 2-Acyl-sn-glycero-3-phosphocholine + Lipid IIB (R12206, EC 2.3.1.251). Catalysed by lipid IVA palmitoyltransferase: pagP (H650_21950).
2,3,2'3'-Tetrakis(3-hydroxytetradecanoyl)-D-glucosaminyl-1,6-beta-D-glucosamine 1,4'-bisphosphate => Lipid IVB. Palmitoylphosphatidylcholine + 2,3,2'3'-Tetrakis(3-hydroxytetradecanoyl)-D-glucosaminyl-1,6-beta-D-glucosamine 1,4'-bisphosphate <=> 2-Acyl-sn-glycero-3-phosphocholine + Lipid IVB (R12187, EC 2.3.1.251). Catalysed by lipid IVA palmitoyltransferase: pagP.
Undecaprenyl phosphate alpha-L-Ara4N + Lipid IVB => Lipid IIB. Undecaprenyl phosphate alpha-L-Ara4N + Lipid IVB <=> Lipid IIB + di-trans,poly-cis-Undecaprenyl phosphate (R12207, EC 2.4.2.43). Catalysed by 4-amino-4-deoxy-L-arabinose transferase: H650_13735.
Deacyl-lipid IVA => Deacyl-lipid IVB. Palmitoylphosphatidylcholine + Deacyl-lipid IVA <=> 2-Acyl-sn-glycero-3-phosphocholine + Deacyl-lipid IVB (R12200, EC 2.3.1.251). Catalysed by lipid IVA palmitoyltransferase: pagP.
KDO2-lipid IVA => (9Z)-Hexadec-9-enoyl-KDO2-lipid IV(A). Hexadecenoyl-[acyl-carrier protein] + KDO2-lipid IVA <=> (9Z)-Hexadec-9-enoyl-KDO2-lipid IV(A) + Acyl-carrier protein (R10906, EC 2.3.1.242). Catalysed by KDO2-lipid IV(A) palmitoleoyltransferase: H650_04190.
(9Z)-Hexadec-9-enoyl-KDO2-lipid IV(A) => Palmitoleoyl-myristoyl-KDO2-lipid A. Tetradecanoyl-[acp] + (9Z)-Hexadec-9-enoyl-KDO2-lipid IV(A) <=> Palmitoleoyl-myristoyl-KDO2-lipid A + Acyl-carrier protein (R12197, EC 2.3.1.243). Catalysed by lauroyl-Kdo2-lipid IVA myristoyltransferase: H650_05005.
Undecaprenyl phosphate alpha-L-Ara4N + KDO2-lipid A => alpha-Kdo-(2->4)-alpha-Kdo-(2->6)-[4-P-L-Ara4N]-lipid A. KDO2-lipid A + Undecaprenyl phosphate alpha-L-Ara4N <=> alpha-Kdo-(2->4)-alpha-Kdo-(2->6)-[4-P-L-Ara4N]-lipid A + di-trans,poly-cis-Undecaprenyl phosphate (R09781, EC 2.4.2.43). Catalysed by 4-amino-4-deoxy-L-arabinose transferase: H650_13735.
KDO2-lipid A => KDO2-lipid A 1-diphosphate. di-trans,poly-cis-Undecaprenyl diphosphate + KDO2-lipid A <=> di-trans,poly-cis-Undecaprenyl phosphate + KDO2-lipid A 1-diphosphate (R11186, EC 2.7.4.29). Catalysed by Kdo2-lipid A phosphotransferase: H650_06640.
KDO2-lipid A => PEtN-KDO2-lipid A. Phosphatidylethanolamine + KDO2-lipid A <=> 1,2-Diacyl-sn-glycerol + PEtN-KDO2-lipid A (R11204, EC 2.7.8.42). Catalysed by KDO II ethanolaminephosphotransferase: H650_14150.
KDO2-lipid A => KDO2-lipid A 1-(2-aminoethyl diphosphate). Phosphatidylethanolamine + KDO2-lipid A <=> Diacylglycerol + KDO2-lipid A 1-(2-aminoethyl diphosphate) (R11555, EC 2.7.8.43). Catalysed by lipid A ethanolaminephosphotransferase: H650_22605.
KDO2-lipid A 1-(2-aminoethyl diphosphate) => KDO2-lipid A 1,4'-bis(2-aminoethyl diphosphate). Phosphatidylethanolamine + KDO2-lipid A 1-(2-aminoethyl diphosphate) <=> Diacylglycerol + KDO2-lipid A 1,4'-bis(2-aminoethyl diphosphate) (R11557, EC 2.7.8.43). Catalysed by lipid A ethanolaminephosphotransferase: H650_22605.
KDO2-lipid A => C16-KDO2-lipid A. Palmitoylphosphatidylcholine + KDO2-lipid A <=> 2-Acyl-sn-glycero-3-phosphocholine + C16-KDO2-lipid A (R12211, EC 2.3.1.251). Catalysed by lipid IVA palmitoyltransferase: pagP.
Octadecanoyl-[acyl-carrier protein] + H. pylori KDO2-lipid IVA <=> Stearoyl-KDO2-lipid IVA + Acyl-carrier protein (R12193, EC 2.3.1.-). Catalysed by Kdo2-lipid IVA lauroyltransferase/acyltransferase: H650_24350.
3-Deoxy-D-manno-octulosonyl-lipid IV(A) + CMP-3-deoxy-D-manno-octulosonate <=> Di[3-deoxy-D-manno-octulosonyl]-lipid IV(A) + CMP (R06285, EC 2.4.99.13). Catalysed by 3-deoxy-D-manno-octulosonic-acid transferase: H650_14495.

## Other genes on the map
H650_14455: ADP-heptose:LPS heptosyl transferase [K02841; EC 2.4.99.23]
H650_14450: ADP-heptose:LPS heptosyl transferase [K02843; EC 2.4.99.24]
H650_14460: hypothetical protein [K02849; EC 2.4.99.25]
H650_14465: hypothetical protein [K02844; EC 2.4.1.-]
H650_14490: hypothetical protein [K03280; EC 2.4.1.56]
H650_14470: hypothetical protein [K02847; EC 2.4.99.26]

This pathway is Lipopolysaccharide biosynthesis - Enterobacter sp. R4-368.
KEGG pathway enr00540
Class: Metabolism > Glycan biosynthesis and metabolism

Lipopolysaccharide (LPS) is the major component of the outer membrane of Gram-negative bacteria consisting of three domains: a hydrophobic anchor called lipid A, a non-repeating core oligosaccharide (OS) and a repetitive glycan polymer called O-antigen or O-polysaccharide (O-PS). The enzymes for the biosynthesis of lipid A are well conserved among Gram-negative bacterial species. The core OS connecting lipid A with O-antigen is divided into inner and outer parts. Five core types, K-12 and R1-R4, are identified in Escherichia coli, with the common inner part composed of Kdo (ketodeoxyoctulosonic acid) and Hep (heptose) residues and the outer part made of various sugar residues. O-antigen is the most variable part used for serotyping of pathogenic Escherichia coli, where about 170 types are known. All three domains are involved in toxicity, pathogenicity, antimicrobial resistance and other activities.

## Modules complete in this genome
KDO2-lipid A biosynthesis, Raetz pathway, LpxL-LpxM type (M00060)
